Path2Models BMID000000140621: Cyanoamino acid metabolism
Organism: Azorhizobium caulinodans (strain ATCC 43989 / DSM 5975 / ORS 571)
8 reactions and 19 genes.
The model assigns no subsystems; reactions are grouped by the KEGG pathway of their KEGG reaction, so a group may be only a fragment of its pathway. Arrows are two-way because the pipeline did not curate directions.

reaction | equation | compartment | EC | gene rule | PMID
MNXR2619_i: 5,10-Methylenetetrahydrofolate:glycine hydroxymethyltransferase | (6R)-5,10-methylenetetrahydrofolate + H2O + glycine <=> L-serine + (6S)-5,6,7,8-tetrahydrofolate | intracellular | 2.1.2.1 | AZC_1261 or AZC_3051 or AZC_1375 or AZC_1377 or AZC_4245 or MetaCyc_GJF3_1276_MONOMER or MetaCyc_GJF3_1948_MONOMER or MetaCyc_GJF3_3087_MONOMER | -
MNXR35865_i: alpha-Aminopropiononitrile aminohydrolase | H(+) + 2 H2O + alpha-aminopropionitrile <=> NH4(+) + alanine | intracellular | 3.5.5.1 | AZC_1804 | -
MNXR842_i: L-Asparagine amidohydrolase | NH4(+) + L-aspartate(1-) <=> L-asparagine zwitterion + H2O | intracellular | 3.5.1.1, 3.5.1.38, 3.5.5.4 | AZC_4381 or AZC_1365 or MetaCyc_GJF3_4437_MONOMER | -
MNXR844_i: L-aspartate:ammonia ligase (AMP-forming) | H(+) + diphosphate(3-) + AMP + L-asparagine zwitterion <=> NH4(+) + ATP + L-aspartate(1-) | intracellular | 6.3.1.1, 6.3.5.4 | AZC_1365 or AZC_4381 or MetaCyc_GJF3_1380_MONOMER | -
MNXR59296_i: gamma-Amino-gamma-cyanobutanoate aminohydrolase | 2 H2O + gamma-Amino-gamma-cyanobutanoate <=> NH4(+) + glutamate(1-) | intracellular | 3.5.5.1 | AZC_1804 | -
MNXR2273_i: Formamide amidohydrolase | formamide + H2O <=> NH4(+) + formate | intracellular | 3.5.1.49 | AZC_4101 or MetaCyc_GJF3_4150_MONOMER | -
MNXR41383_i: (5-Glutamyl)-peptide:amino-acid 5-glutamyltransferase | H2O + gamma-Glutamyl-beta-cyanoalanine <=> H(+) + 3-cyano-L-alaninate + L-glutamate | intracellular | 2.3.2.2 | AZC_0771 or AZC_1872 or AZC_2771 or AZC_4049 | -
MNXR59575_i: gamma-Glutamyl-beta-aminopropiononitrile amidohydrolase | H2O + gamma-glutamyl-beta-aminopropiononitrile <=> β-aminopropionitrile + L-glutamate | intracellular | 2.3.2.2 | AZC_0771 or AZC_1872 or AZC_2771 or AZC_4049 | -